2-Oxocarboxylic acid metabolism - Lagopus muta (rock ptarmigan)
KEGG pathway lmut01210
Organism: Lagopus muta (rock ptarmigan) (Eukaryotes > Animals > Birds > Galliformes)
Genes are placed on KEGG's reference pathway by orthology. The organism may not use every step.
Class: Pathway map

2-Oxocarboxylic acids, also called 2-oxo acids and alpha-keto acids, are the most elementary set of metabolites that includes pyruvate (2-oxopropanoate), 2-oxobutanoate, oxaloacetate (2-oxosuccinate) and 2-oxoglutarate. This diagram illustrates the architecture of chain extension and modification reaction modules for 2-oxocarboxylic acids. The chain extension module RM001 is a tricarboxylic pathway where acetyl-CoA derived carbon is used to extend the chain length by one. The chain modification modules RM002 (including RM032) and RM033, together with a reductive amination step (RC00006 or RC00036), generate basic and branched-chain amino acids, respectively. The modification module RM030 is used in the biosynthesis of glucosinolates, a class of plant secondary metabolites, for conversion to oxime followed by addition of thio-glucose moiety. Furthermore, the chain extension from 2-oxoadipate to 2-oxosuberate is followed by coenzyme B biosynthesis in methonogenic archaea.

## Citrate cycle, first carbon oxidation, oxaloacetate => 2-oxoglutarate (module M00010, complete in this genome)
1. Oxaloacetate + Acetyl-CoA => Citrate. Citrate + CoA <=> Acetyl-CoA + H2O + Oxaloacetate (R00351, EC 2.3.3.1). Catalysed by citrate synthase: CS (125685604).
2. Citrate => Isocitrate. Citrate <=> cis-Aconitate + H2O (R01325, EC 4.2.1.3). Catalysed by aconitate hydratase: ACO2 (125685073), ACO1 (125687196). Then: Isocitrate <=> cis-Aconitate + H2O (R01900, EC 4.2.1.3). Catalysed by aconitate hydratase: ACO2, ACO1. Alternatively: Citrate <=> Isocitrate (R01324, EC 4.2.1.3). Catalysed by aconitate hydratase: ACO2, ACO1.
3. Isocitrate => 2-Oxoglutarate. Isocitrate + NADP+ <=> Oxalosuccinate + NADPH + H+ (R01899, EC 1.1.1.42). Catalysed by isocitrate dehydrogenase: IDH1 (125696763), IDH2 (125698160). Then: Oxalosuccinate <=> 2-Oxoglutarate + CO2 (R00268, EC 1.1.1.42). Catalysed by isocitrate dehydrogenase: IDH1, IDH2. Alternatively: Isocitrate + NADP+ <=> 2-Oxoglutarate + CO2 + NADPH + H+ (R00267, EC 1.1.1.42). Catalysed by isocitrate dehydrogenase: IDH1, IDH2. Alternatively: Isocitrate + NAD+ <=> 2-Oxoglutarate + CO2 + NADH + H+ (R00709, EC 1.1.1.41). Catalysed by isocitrate dehydrogenase (NAD+): IDH3B (125691843), IDH3A (125697968).

## Further reactions
* 3-Methyl-2-oxobutanoic acid <=> L-Valine. L-Valine + 2-Oxoglutarate <=> 3-Methyl-2-oxobutanoic acid + L-Glutamate (R01214, EC 2.6.1.42). Catalysed by branched-chain amino acid aminotransferase: BCAT1 (125687967).
* (S)-3-Methyl-2-oxopentanoic acid <=> L-Isoleucine. L-Isoleucine + 2-Oxoglutarate <=> (S)-3-Methyl-2-oxopentanoic acid + L-Glutamate (R02199, EC 2.6.1.42). Catalysed by branched-chain amino acid aminotransferase: BCAT1.
* N-Acetylornithine => L-Ornithine. N-Acetylornithine + H2O <=> Acetate + L-Ornithine (R00669, EC 3.5.1.14). Catalysed by aminoacylase: ACY1 (125698692).
* 2-Oxoglutarate <=> L-Glutamate. L-Alanine + 2-Oxoglutarate <=> Pyruvate + L-Glutamate (R00258, EC 2.6.1.2). Catalysed by alanine transaminase: GPT2 (125699318).
* Links 2-Oxoglutarate + L-Phenylalanine and L-Glutamate + Phenylpyruvate. L-Phenylalanine + 2-Oxoglutarate <=> Phenylpyruvate + L-Glutamate (R00694, EC 2.6.1.1). Catalysed by aspartate aminotransferase, cytoplasmic: GOT1 (125693645); aspartate aminotransferase, mitochondrial: GOT2 (125699365).
* Links 2-Oxoglutarate + L-Tyrosine and L-Glutamate + 3-(4-Hydroxyphenyl)pyruvate. L-Tyrosine + 2-Oxoglutarate <=> 3-(4-Hydroxyphenyl)pyruvate + L-Glutamate (R00734, EC 2.6.1.1). Catalysed by aspartate aminotransferase, cytoplasmic: GOT1; aspartate aminotransferase, mitochondrial: GOT2.
* 2-Oxoglutarate => Succinyl-CoA. 2-Oxoglutarate + CoA + NAD+ <=> Succinyl-CoA + CO2 + NADH + H+ (R08549, EC 1.2.1.105). Catalysed by 2-oxoglutarate dehydrogenase E1 component: OGDH (125685193), OGDHL (125693622); dihydrolipoyl dehydrogenase: DLD (125693561); 2-oxoglutarate dehydrogenase E2 component (dihydrolipoamide succinyltransferase): DLST (125694893).
* 2-Oxoadipate => Glutaryl-CoA. 2-Oxoadipate + CoA + NAD+ <=> Glutaryl-CoA + CO2 + NADH + H+ (R01933, EC 1.2.1.-). Catalysed by dihydrolipoyl dehydrogenase: DLD; 2-oxoglutarate dehydrogenase E2 component (dihydrolipoamide succinyltransferase): DLST; 2-oxoadipate dehydrogenase E1 component: DHTKD1 (125701211).
* 2-Oxoadipate <=> L-2-Aminoadipate. L-2-Aminoadipate + 2-Oxoglutarate <=> 2-Oxoadipate + L-Glutamate (R01939, EC 2.6.1.39). Catalysed by kynurenine/2-aminoadipate aminotransferase: AADAT (125691924).
* Pyruvate => Acetyl-CoA. Pyruvate + CoA + NAD+ <=> Acetyl-CoA + CO2 + NADH + H+ (R00209, EC 1.2.1.104). Catalysed by pyruvate dehydrogenase E1 component subunit alpha: PDHA1 (125689421); pyruvate dehydrogenase E1 component subunit beta: PDHB (125698951); dihydrolipoyl dehydrogenase: DLD; pyruvate dehydrogenase E2 component (dihydrolipoyllysine-residue acetyltransferase): DLAT (125703545).
* 3-Methyl-2-oxobutanoic acid => 2-Methylpropanoyl-CoA. 3-Methyl-2-oxobutanoic acid + CoA + NAD+ <=> 2-Methylpropanoyl-CoA + CO2 + NADH + H+ (R01210, EC 1.2.1.25). Catalysed by 2-oxoisovalerate dehydrogenase E1 component subunit alpha: BCKDHA (125687537); 2-oxoisovalerate dehydrogenase E1 component subunit beta: BCKDHB (125688645); dihydrolipoyl dehydrogenase: DLD; 2-oxoisovalerate dehydrogenase E2 component (dihydrolipoyl transacylase): DBT (125692846).
* 2-Oxobutanoate <=> (S)-2-Aminobutanoate. (S)-2-Aminobutanoate + 2-Oxoglutarate <=> 2-Oxobutanoate + L-Glutamate (R10991, EC 2.6.1.42). Catalysed by branched-chain amino acid aminotransferase: BCAT1.
* 2-Oxobutanoate <=> (S)-2-Aminobutanoate. L-Alanine + 2-Oxobutanoate <=> Pyruvate + (S)-2-Aminobutanoate (R10992, EC 2.6.1.44). Catalysed by alanine-glyoxylate transaminase / (R)-3-amino-2-methylpropionate-pyruvate transaminase: AGXT2 (125686888).
* (S)-3-Methyl-2-oxopentanoic acid => (S)-2-Methylbutanoyl-CoA. (S)-3-Methyl-2-oxopentanoic acid + CoA + NAD+ <=> (S)-2-Methylbutanoyl-CoA + CO2 + NADH + H+ (R03171, EC 1.2.1.25). Catalysed by 2-oxoisovalerate dehydrogenase E1 component subunit alpha: BCKDHA; 2-oxoisovalerate dehydrogenase E1 component subunit beta: BCKDHB; dihydrolipoyl dehydrogenase: DLD; 2-oxoisovalerate dehydrogenase E2 component (dihydrolipoyl transacylase): DBT.
* Oxaloacetate <=> L-Aspartate. L-Aspartate + 2-Oxoglutarate <=> Oxaloacetate + L-Glutamate (R00355, EC 2.6.1.1). Catalysed by aspartate aminotransferase, cytoplasmic: GOT1; aspartate aminotransferase, mitochondrial: GOT2.
* 4-Methyl-2-oxopentanoate <=> L-Leucine. L-Leucine + 2-Oxoglutarate <=> 4-Methyl-2-oxopentanoate + L-Glutamate (R01090, EC 2.6.1.42). Catalysed by branched-chain amino acid aminotransferase: BCAT1.
* 4-Methyl-2-oxopentanoate => 3-Methylbutanoyl-CoA. 4-Methyl-2-oxopentanoate + CoA + NAD+ <=> 3-Methylbutanoyl-CoA + CO2 + NADH + H+ (R01651, EC 1.2.1.25). Catalysed by 2-oxoisovalerate dehydrogenase E1 component subunit alpha: BCKDHA; 2-oxoisovalerate dehydrogenase E1 component subunit beta: BCKDHB; dihydrolipoyl dehydrogenase: DLD; 2-oxoisovalerate dehydrogenase E2 component (dihydrolipoyl transacylase): DBT.
* L-Alanine <=> Pyruvate. L-Alanine + Glyoxylate <=> Pyruvate + Glycine (R00369, EC 2.6.1.44). Catalysed by alanine-glyoxylate transaminase / (R)-3-amino-2-methylpropionate-pyruvate transaminase: AGXT2; alanine-glyoxylate transaminase / serine-glyoxylate transaminase / serine-pyruvate transaminase: AGXT (125697756).
* Links 2-Oxo-5-methylthiopentanoic acid and Homomethionine. 2-Oxo-5-methylthiopentanoic acid + L-Amino acid <=> Homomethionine + 2-Oxo acid (R08622, EC 2.6.1.-). Catalysed by branched-chain amino acid aminotransferase: BCAT1.
* Links 2-Oxo-6-methylthiohexanoic acid and Dihomomethionine. 2-Oxo-6-methylthiohexanoic acid + L-Amino acid <=> Dihomomethionine + 2-Oxo acid (R08626, EC 2.6.1.-). Catalysed by branched-chain amino acid aminotransferase: BCAT1.

## Modules complete in this genome
* Citrate cycle, first carbon oxidation, oxaloacetate => 2-oxoglutarate (M00010)
* Citrate cycle, second carbon oxidation, 2-oxoglutarate => oxaloacetate (M00011)
* Pyruvate oxidation, pyruvate => acetyl-CoA (M00307)
